One subsystem of Lactobacillus reuteri strain 114g (Tjmoutinho/Lactobacillus), a genome-scale metabolic model of Limosilactobacillus reuteri: 8 reactions and 16 genes.
The model file names no subsystems; reactions are grouped by the subsystem or pathway that their identifiers have in BiGG, VMH, KEGG or MetaCyc, so a group may be only a fragment of its pathway.

reaction | equation | compartment | EC | gene rule | PMID
(R)-Lactate:ferricytochrome-c 2-oxidoreductase | 2 Cytochrome c3+ + D-Lactate <-> Pyruvate + 2 H+ + 2 Cytochrome c2+ | cytosol | 1.1.2.4 | 1598_._326_._peg_._1747 or 1598_._326_._peg_._375 or 1598_._326_._peg_._718 or 1598_._326_._peg_._775 | -
(R)-Lactate:NAD+ oxidoreductase | NAD + D-Lactate <-> NADH + Pyruvate + H+ | cytosol | 1.1.1.28 | (1598_._326_._peg_._1747 or 1598_._326_._peg_._375 or 1598_._326_._peg_._718 or 1598_._326_._peg_._775) or (1598_._326_._peg_._1747 or 1598_._326_._peg_._375 or 1598_._326_._peg_._718 or 1598_._326_._peg_._775) | -
(S)-Lactate:ferricytochrome-c 2-oxidoreductase | 2 Cytochrome c3+ + L-Lactate <-> Pyruvate + 2 H+ + 2 Cytochrome c2+ | cytosol | 1.1.2.3 | 1598_._326_._peg_._1302 or 1598_._326_._peg_._1492 or 1598_._326_._peg_._1626 or 1598_._326_._peg_._1721 or 1598_._326_._peg_._2274 or 1598_._326_._peg_._312 or 1598_._326_._peg_._453 | -
oxaloacetate carboxy-lyase (pyruvate-forming) | Oxaloacetate + H+ -> CO2 + Pyruvate | cytosol | 1.1.1.38, 1.1.1.40, 4.1.1.112 | 1598_._326_._peg_._2281 | -
(S)-malate:NAD+ oxidoreductase (decarboxylating) | NAD + L-Malate -> NADH + CO2 + Pyruvate | cytosol | 1.1.1.38, 1.1.1.39 | 1598_._326_._peg_._1305 | -
diphosphate:acetate phosphotransferase | PPi + Acetate <-> Phosphate + Acetylphosphate | cytosol | 2.7.2.12 | 1598_._326_._peg_._157 | -
(S)-Malate:NADP+ oxidoreductase(oxaloacetate-decarboxylating) | NADP + L-Malate -> NADPH + CO2 + Pyruvate | cytosol | 1.1.1.40 | 1598_._326_._peg_._1299 | -
(S)-lactate acetaldehyde-lyase (formate-forming) | L-Lactate <-> Formate + Acetaldehyde | cytosol | 4.1.2.36 | 1598_._326_._peg_._261 | -

Genes: 1598_._326_._peg_._1747, 1598_._326_._peg_._375, 1598_._326_._peg_._718, 1598_._326_._peg_._775, 1598_._326_._peg_._2281, 1598_._326_._peg_._1302, 1598_._326_._peg_._1492, 1598_._326_._peg_._1626, 1598_._326_._peg_._1721, 1598_._326_._peg_._2274, 1598_._326_._peg_._312, 1598_._326_._peg_._453, 1598_._326_._peg_._1305, 1598_._326_._peg_._157, 1598_._326_._peg_._1299, 1598_._326_._peg_._261

Subsystem: Pyruvate metabolism